Nicotinate and nicotinamide metabolism - Streptomyces sp. F41
KEGG pathway stfi00760
Organism: Streptomyces sp. F41 (Prokaryotes > Bacteria > Actinomycetota > Streptomyces)
Derived from the reference map by orthology, which does not show that the pathway is active here.
Only part of this genome's gene assignments is listed here.
Class: Metabolism > Metabolism of cofactors and vitamins

Reactions:
  Iminoaspartate => Quinolinate. Quinolinate + 2 H2O + Orthophosphate <=> Iminoaspartate + Glycerone phosphate (R04292, EC 2.5.1.72). Catalysed by quinolinate synthase: nadA (WID27_28655).
  Nicotinate D-ribonucleotide <=> Deamino-NAD+. ATP + Nicotinate D-ribonucleotide <=> Diphosphate + Deamino-NAD+ (R03005, EC 2.7.7.18). Catalysed by nicotinate-nucleotide adenylyltransferase: nadD (WID27_26525).
  Deamino-NAD+ => Nicotinate D-ribonucleotide. Deamino-NAD+ + H2O <=> AMP + Nicotinate D-ribonucleotide (R03004, EC 3.6.1.22). Catalysed by NAD+ diphosphatase: nudC (WID27_12190).
  NAD+ => Nicotinamide D-ribonucleotide. NAD+ + H2O <=> AMP + Nicotinamide D-ribonucleotide (R00103, EC 3.6.1.22). Catalysed by NAD+ diphosphatase: nudC.
  Nicotinamide D-ribonucleotide <=> NAD+. ATP + Nicotinamide D-ribonucleotide <=> Diphosphate + NAD+ (R00137, EC 2.7.7.18). Catalysed by nicotinate-nucleotide adenylyltransferase: nadD.
